AGORA2 Escherichia coli FRIK1985: Phenylalanine metabolism
Organism: Escherichia coli FRIK1985
33 reactions and 35 genes.

- 3-hydroxycinnamic acid + H+ + NADH + O2 → 2,3-dihydroxicinnamic acid + H2O + NAD+ in the cytosol. 3-hydroxycinnamate hydroxylase (EC 1.14.13.-), encoded by ECFRIK1985_RS03350.
- 2,3-dihydroxicinnamic acid + O2 → H+ + 2-hydroxy-6-ketononatrienedioate in the cytosol. 2,3-dihydroxycinnamate 1,2-dioxygenase (EC 1.13.11.16), encoded by ECFRIK1985_RS03355.
- H2O + 2-hydroxy-6-ketononatrienedioate → Fumarate + H+ + 2-Oxopent-4-enoate in the cytosol. 2-hydroxy-6-ketononotrienedioate hydrolase (EC 3.7.1.14), encoded by ECFRIK1985_RS03360.
- H2O + 2-Oxopent-4-enoate → 4-Hydroxy-2-oxopentanoate in the cytosol. 2-oxopent-4-enoate hydratase (EC 4.2.1.80), encoded by ECFRIK1985_RS03365 or WP_000160723.1.
- 4-Hydroxy-2-oxopentanoate → Acetaldehyde + Pyruvate in the cytosol. 4-hydroxy-2-oxopentanoate aldolase (EC 4.1.3.39), encoded by (WP_001013510.1 or ECFRIK1985_RS03375) or (WP_001013510.1 or ECFRIK1985_RS03375).
- 3-(3-hydroxy-phenyl)propionate + H+ + NADH + O2 → 3-(2,3-Dihydroxyphenyl)propanoate + H2O + NAD+ in the cytosol. 3-(3-hydroxy-phenyl)propionate hydroxylase (EC 1.14.13.-), encoded by ECFRIK1985_RS03350.
- 3-(2,3-Dihydroxyphenyl)propanoate + O2 → H+ + 2-Hydroxy-6-oxonona-2,4-diene-1,9-dioate in the cytosol. 2,3-dihydroxypheylpropionate 1,2-dioxygenase (EC 1.13.11.16), encoded by ECFRIK1985_RS03355.
- H2O + 2-Hydroxy-6-oxonona-2,4-diene-1,9-dioate → H+ + 2-Oxopent-4-enoate + Succinate in the cytosol. 2-hydroxy-6-ketonona-2,4-dienedioic acid hydrolase (EC 3.7.1.-), encoded by ECFRIK1985_RS03360.
- D-Erythrose 4-phosphate + H2O + Phosphoenolpyruvate → 2-Dehydro-3-deoxy-D-arabino-heptonate 7-phosphate + phosphate in the cytosol. 3-deoxy-D-arabino-heptulosonate 7-phosphate synthetase (EC 4.1.2.15), encoded by (ECFRIK1985_RS13765 or ECFRIK1985_RS19980 or ECFRIK1985_RS05415) and unknown genes.
- 2-Dehydro-3-deoxy-D-arabino-heptonate 7-phosphate → 3-Dehydroquinate + phosphate in the cytosol. 3-dehydroquinate synthase (EC 4.2.3.4), encoded by WP_000439863.1 or ECFRIK1985_RS24035.
- 3-Dehydroquinate → 3-Dehydroshikimate + H2O in the cytosol. 3-dehydroquinate dehydratase, irreversible (EC 4.2.1.10), encoded by ECFRIK1985_RS13700.
- 3-Dehydroshikimate + H+ + NADPH ⇌ NADP+ + Shikimate in the cytosol. shikimate dehydrogenase (EC 1.1.1.25), encoded by ECFRIK1985_RS23580 or ECFRIK1985_RS13695 or WP_000451254.1 or WP_000383479.1.
- NAD+ + Shikimate ⇌ 3-Dehydroshikimate + H+ + NADH in the cytosol. shikimate:NAD+ 3-oxidoreductase, encoded by WP_000383479.1.
- ATP + Shikimate → ADP + H+ + Shikimate 5-phosphate in the cytosol. shikimate kinase (EC 2.7.1.71), encoded by 1005476.3.4287_1.peg.
- Phosphoenolpyruvate + Shikimate 5-phosphate ⇌ 5-O-(1-Carboxyvinyl)-3-phosphoshikimate + phosphate in the cytosol. 3-phosphoshikimate 1-carboxyvinyltransferase (EC 2.5.1.19), encoded by 1005476.3.1202_6.peg.
- 5-O-(1-Carboxyvinyl)-3-phosphoshikimate → chorismate + phosphate in the cytosol. chorismate synthase (EC 4.2.3.5), encoded by 1005476.3.3241.peg.
- chorismate → Prephenate in the cytosol. chorismate mutase (EC 5.4.99.5), encoded by 1005476.3.3515_10_13.peg or 1005476.3.3516_10_23.peg.
- L-Arogenate + 2-Oxoglutarate ⇌ L-glutamate + Prephenate in the cytosol. L-arogenate aminotransferase, encoded by ECFRIK1985_RS22550 or WP_001303670.1.
- 2-Oxoglutarate + L-phenylalanine ⇌ L-glutamate + keto-phenylpyruvate in the cytosol. Phenylalanine Transaminase (EC 2.6.1.1, 2.6.1.42, 2.6.1.5, 2.6.1.57, 2.6.1.58, 2.6.1.9), encoded by 1005476.3.1222_16_21.peg or 1005476.3.1222_16_21.peg or 1005476.3.2838_20.peg or 1005476.3.5063_16.peg.
- L-Arogenate + Oxaloacetate ⇌ L-aspartate + Prephenate in the cytosol. L-arogenate:2-oxoglutarate aminotransferase (EC 2.6.1.57), encoded by 1005476.3.1222_16_21.peg or 1005476.3.1222_16_21.peg or 1005476.3.2838_20.peg or 1005476.3.5063_16.peg.
- H+ + Prephenate → CO2 + H2O + keto-phenylpyruvate in the cytosol. prephenate dehydratase (EC 4.2.1.51), encoded by 1005476.3.3515_10_13.peg.
- NADP+ + Quinate ⇌ 3-Dehydroquinate + H+ + NADPH in the cytosol. L-quinate:NADP+ 3-oxidoreductase, encoded by WP_000383479.1.
- NAD+ + Quinate ⇌ 3-Dehydroquinate + H+ + NADH in the cytosol. Quinate:NAD+ 5-oxidoreductase, encoded by WP_000383479.1.
- H+ + Melilotate + NADH + O2 → 3-(2,3-Dihydroxyphenyl)propanoate + H2O + NAD+ in the cytosol. Melilotate 3-monooxygenase (EC 1.14.13.4), encoded by ECFRIK1985_RS03350.
- ATP + CoA + phenylacetate → AMP + phenylacetyl-CoA(4-) + Diphosphate in the cytosol. Phenylacetate Coenzyme A Ligase (EC 6.2.1.30), no gene assigned.
- H2O + O2 + phenylacetyl-CoA(4-) → cis-dihydrodiol derivative of phenylacetyl-CoA in the cytosol. predicted multicomponent oxygenase/reductase subunit for phenylacetic acid degradation (EC 1.14.13.149), no gene assigned.
- CoA + cis-dihydrodiol derivative of phenylacetyl-CoA + H2O → Acetyl-CoA + 3-hydroxyadipyl-CoA in the cytosol. Beta-ketoadipyl-CoA thiolase (EC 2.3.1.16), no gene assigned.
- H+ + L-phenylalanine → CO2 + 2-phenylethanamine in the cytosol. L-Phenylalanine Carboxy-Lyase (EC 4.1.1.28, 4.1.1.53), encoded by ECFRIK1985_RS27580 or WP_001005582.1.
- H+ + NADH + O2 + Phenylpropanoate → cis-3-(3-carboxyethyl)-3,5-cyclohexadiene-1,2-diol + NAD+ in the cytosol. Phenylpropanoate Dioxygenase (EC 1.14.12.19), encoded by ECFRIK1985_RS19660 or ECFRIK1985_RS19665 or (ECFRIK1985_RS19670 and unknown gene).
- cis-3-(3-carboxyethyl)-3,5-cyclohexadiene-1,2-diol + NAD+ → 3-(2,3-Dihydroxyphenyl)propanoate + H+ + NADH in the cytosol. 2,3-dihydroxyphenylpropionate dehydrogenase (EC 1.3.1.87), encoded by ECFRIK1985_RS19675.
- L-phenylalanine ⇌ trans-Cinnamate + Ammonium in the cytosol. L-Phenylalanine ammonia-lyase, encoded by ECFRIK1985_RS31220 or WP_001301840.1.
- trans-Cinnamate + H+ + NADH + O2 → cis-3-(3-carboxyethenyl)-3,5-cyclohexadiene-1,2-diol + NAD+ in the cytosol. Cinnamate dioxygenase (EC 1.14.12.19, 1.14.12.-), encoded by ECFRIK1985_RS19660 or ECFRIK1985_RS19665.
- cis-3-(3-carboxyethenyl)-3,5-cyclohexadiene-1,2-diol + NAD+ → 2,3-dihydroxicinnamic acid + H+ + NADH in the cytosol. 2,3-dihydroxycinnamate dehydrogenase (EC 1.3.1.87), encoded by ECFRIK1985_RS19675.